NAD metabolism in Blautia nov ERR2221279
Subsystem of AGORA2 Blautia nov ERR2221279, a genome-scale metabolic model of Blautia nov ERR2221279, version 2.01. It holds 16 reactions and 17 genes.

1. L-aspartate oxidase, EC 1.4.3.16
   L-aspartate + H2O + O2 → Hydrogen peroxide + Ammonium + Oxaloacetate  (cytosol)
   Genes: ERR2221279.contigs.RAST.CDS.4922
   MetaNetX MNXR81763

2. L-aspartate oxidase, EC 1.4.3.16
   L-aspartate + Fumarate → H+ + Iminoaspartate + Succinate  (cytosol)

3. quinolinate synthase, EC 4.1.99.-
   Dihydroxyacetone phosphate + Iminoaspartate → 2 H2O + phosphate + quinolinate(2-)  (cytosol)
   Genes: ERR2221279.contigs.RAST.CDS.4919
   MetaNetX MNXR84092

4. Nicotinate-Nucleotide Diphosphorylase (Carboxylating), EC 2.4.2.19
   2 H+ + 5-Phospho-alpha-D-ribose 1-diphosphate + quinolinate(2-) → CO2 + Nicotinate D-ribonucleotide + Diphosphate  (cytosol)
   Genes: ERR2221279.contigs.RAST.CDS.4921
   Rhea 12736; KEGG R03348; MetaNetX MNXR101980

5. Nicotinate-Nucleotide Adenylyltransferase, EC 2.7.7.1, 2.7.7.18
   ATP + H+ + Nicotinate D-ribonucleotide → Deamino-NAD+ + Diphosphate  (cytosol)
   Genes: ERR2221279.contigs.RAST.CDS.115 or ERR2221279.contigs.RAST.CDS.5334
   Rhea 22863; KEGG R03005; MetaNetX MNXR101978

6. NAD synthase (nh3), EC 6.3.1.5, 6.3.5.1
   ATP + Deamino-NAD+ + Ammonium → AMP + H+ + NAD+ + Diphosphate  (cytosol)
   Genes: ERR2221279.contigs.RAST.CDS.3931 or ERR2221279.contigs.RAST.CDS.1245
   Rhea 21191; KEGG R00189; MetaNetX MNXR101897

7. NAD Synthase (Glutamine-Hydrolysing), EC 6.3.5.1
   ATP + Deamino-NAD+ + L-glutamine + H2O → AMP + L-glutamate + H+ + NAD+ + Diphosphate  (cytosol)
   Genes: ERR2221279.contigs.RAST.CDS.3931
   Rhea 24387; KEGG R00257; MetaNetX MNXR97678

8. Nicotinate-nucleotide dimethylbenzimidazole phosphoribosyltransferase, EC 2.4.2.21
   5,6-Dimethylbenzimidazole + Nicotinate D-ribonucleotide → N1-(5-Phospho-alpha-D-ribosyl)-5,6-dimethylbenzimidazole + H+ + Nicotinate  (cytosol)
   Genes: ERR2221279.contigs.RAST.CDS.5586
   MetaNetX MNXR3837

9. NAPRTase, EC 2.4.2.11
   H+ + Nicotinate + 5-Phospho-alpha-D-ribose 1-diphosphate → Nicotinate D-ribonucleotide + Diphosphate  (cytosol)
   Genes: ERR2221279.contigs.RAST.CDS.3724 or ERR2221279.contigs.RAST.CDS.17
   MetaNetX MNXR101910

10. Nicotinate D-Ribonucleotide Phosphohydrolase, EC 3.1.3.-, 3.1.3.5
   H2O + Nicotinate D-ribonucleotide → Nicotinate D-ribonucleoside + phosphate  (cytosol)
   Genes: ERR2221279.contigs.RAST.CDS.1824
   Rhea 30938; KEGG R03346; MetaNetX MNXR102027

11. nucleotide phosphatase, EC 2.4.2.1
   H+ + Nicotinate + alpha-D-Ribose 1-phosphate ⇌ Nicotinate D-ribonucleoside + phosphate  (cytosol)
   Genes: ERR2221279.contigs.RAST.CDS.4045
   MetaNetX MNXR3856

12. L-aspartate oxidase, EC 1.4.3.16
   L-aspartate + O2 → Hydrogen peroxide + H+ + Iminoaspartate  (cytosol)
   Genes: ERR2221279.contigs.RAST.CDS.4922
   MetaNetX MNXR81767

13. NAD Kinase, EC 2.7.1.23
   ATP + NAD+ → ADP + H+ + NADP+  (cytosol)
   Genes: ERR2221279.contigs.RAST.CDS.2266 or ERR2221279.contigs.RAST.CDS.4439
   Rhea 18632; KEGG R00104; MetaNetX MNXR101882

14. NAD kinase (dTTP), EC 2.7.1.23
   dTTP + NAD+ → dTDP + H+ + NADP+  (cytosol)
   Genes: ERR2221279.contigs.RAST.CDS.2266 or ERR2221279.contigs.RAST.CDS.4439
   MetaNetX MNXR94325

15. Purine-Nucleoside Phosphorylase, EC 2.4.2.-, 2.4.2.1
   phosphate + N-Ribosylnicotinamide ⇌ H+ + Nicotinamide + alpha-D-Ribose 1-phosphate  (cytosol)
   Genes: ERR2221279.contigs.RAST.CDS.4045
   KEGG R02294; MetaNetX MNXR103048

16. nicotinamidase, EC 3.5.1.19
   H2O + Nicotinamide → Nicotinate + Ammonium  (cytosol)
   Genes: ERR2221279.contigs.RAST.CDS.2492 or ERR2221279.contigs.RAST.CDS.2786 or ERR2221279.contigs.RAST.CDS.994
   MetaNetX MNXR83458